Reactions with no subsystem in an organism or community that the file does not name (part 2 of 3)
Subsystem of M_barkeri_iMG746 (ankueken/SCC), a genome-scale metabolic model of an organism or community that the file does not name. It holds 954 reactions.

324. Enzyme_GPR_162_Import_Export
   Enzyme_GPR_162 =>
   Genes: unknown gene

325. Enzyme GPR 163 Import Export (Enzyme_GPR_163_Import_Export_rev)
   => Enzyme_GPR_163
   Genes: unknown gene

326. Enzyme_GPR_163_Import_Export
   Enzyme_GPR_163 =>
   Genes: unknown gene

327. Enzyme GPR 164 Import Export (Enzyme_GPR_164_Import_Export_rev)
   => Enzyme_GPR_164
   Genes: unknown gene

328. Enzyme_GPR_164_Import_Export
   Enzyme_GPR_164 =>
   Genes: unknown gene

329. Enzyme GPR 165 Import Export (Enzyme_GPR_165_Import_Export_rev)
   => Enzyme_GPR_165
   Genes: unknown gene

330. Enzyme_GPR_165_Import_Export
   Enzyme_GPR_165 =>
   Genes: unknown gene

331. Enzyme GPR 166 Import Export (Enzyme_GPR_166_Import_Export_rev)
   => Enzyme_GPR_166
   Genes: unknown gene

332. Enzyme_GPR_166_Import_Export
   Enzyme_GPR_166 =>
   Genes: unknown gene

333. Enzyme GPR 167 Import Export (Enzyme_GPR_167_Import_Export_rev)
   => Enzyme_GPR_167
   Genes: unknown gene

334. Enzyme_GPR_167_Import_Export
   Enzyme_GPR_167 =>
   Genes: unknown gene

335. Enzyme GPR 168 Import Export (Enzyme_GPR_168_Import_Export_rev)
   => Enzyme_GPR_168
   Genes: unknown gene

336. Enzyme_GPR_168_Import_Export
   Enzyme_GPR_168 =>
   Genes: unknown gene

337. Enzyme GPR 169 Import Export (Enzyme_GPR_169_Import_Export_rev)
   => Enzyme_GPR_169
   Genes: unknown gene

338. Enzyme_GPR_169_Import_Export
   Enzyme_GPR_169 =>
   Genes: unknown gene

339. Enzyme GPR 170 Import Export (Enzyme_GPR_170_Import_Export_rev)
   => Enzyme_GPR_170
   Genes: unknown gene

340. Enzyme_GPR_170_Import_Export
   Enzyme_GPR_170 =>
   Genes: unknown gene

341. Enzyme GPR 171 Import Export (Enzyme_GPR_171_Import_Export_rev)
   => Enzyme_GPR_171
   Genes: unknown gene

342. Enzyme_GPR_171_Import_Export
   Enzyme_GPR_171 =>
   Genes: unknown gene

343. Enzyme GPR 172 Import Export (Enzyme_GPR_172_Import_Export_rev)
   => Enzyme_GPR_172
   Genes: unknown gene

344. Enzyme_GPR_172_Import_Export
   Enzyme_GPR_172 =>
   Genes: unknown gene

345. Enzyme GPR 173 Import Export (Enzyme_GPR_173_Import_Export_rev)
   => Enzyme_GPR_173
   Genes: unknown gene

346. Enzyme_GPR_173_Import_Export
   Enzyme_GPR_173 =>
   Genes: unknown gene

347. Enzyme GPR 174 Import Export (Enzyme_GPR_174_Import_Export_rev)
   => Enzyme_GPR_174
   Genes: unknown gene

348. Enzyme_GPR_174_Import_Export
   Enzyme_GPR_174 =>
   Genes: unknown gene

349. Enzyme GPR 175 Import Export (Enzyme_GPR_175_Import_Export_rev)
   => Enzyme_GPR_175
   Genes: unknown gene

350. Enzyme_GPR_175_Import_Export
   Enzyme_GPR_175 =>
   Genes: unknown gene

351. Enzyme GPR 176 Import Export (Enzyme_GPR_176_Import_Export_rev)
   => Enzyme_GPR_176
   Genes: unknown gene

352. Enzyme_GPR_176_Import_Export
   Enzyme_GPR_176 =>
   Genes: unknown gene

353. Enzyme GPR 177 Import Export (Enzyme_GPR_177_Import_Export_rev)
   => Enzyme_GPR_177
   Genes: unknown gene

354. Enzyme_GPR_177_Import_Export
   Enzyme_GPR_177 =>
   Genes: unknown gene

355. Enzyme GPR 178 Import Export (Enzyme_GPR_178_Import_Export_rev)
   => Enzyme_GPR_178
   Genes: unknown gene

356. Enzyme_GPR_178_Import_Export
   Enzyme_GPR_178 =>
   Genes: unknown gene

357. Enzyme GPR 179 Import Export (Enzyme_GPR_179_Import_Export_rev)
   => Enzyme_GPR_179
   Genes: unknown gene

358. Enzyme_GPR_179_Import_Export
   Enzyme_GPR_179 =>
   Genes: unknown gene

359. Enzyme GPR 180 Import Export (Enzyme_GPR_180_Import_Export_rev)
   => Enzyme_GPR_180
   Genes: unknown gene

360. Enzyme_GPR_180_Import_Export
   Enzyme_GPR_180 =>
   Genes: unknown gene

361. Enzyme GPR 181 Import Export (Enzyme_GPR_181_Import_Export_rev)
   => Enzyme_GPR_181
   Genes: unknown gene

362. Enzyme_GPR_181_Import_Export
   Enzyme_GPR_181 =>
   Genes: unknown gene

363. Enzyme GPR 182 Import Export (Enzyme_GPR_182_Import_Export_rev)
   => Enzyme_GPR_182
   Genes: unknown gene

364. Enzyme_GPR_182_Import_Export
   Enzyme_GPR_182 =>
   Genes: unknown gene

365. Enzyme GPR 183 Import Export (Enzyme_GPR_183_Import_Export_rev)
   => Enzyme_GPR_183
   Genes: unknown gene

366. Enzyme_GPR_183_Import_Export
   Enzyme_GPR_183 =>
   Genes: unknown gene

367. Enzyme GPR 184 Import Export (Enzyme_GPR_184_Import_Export_rev)
   => Enzyme_GPR_184
   Genes: unknown gene

368. Enzyme_GPR_184_Import_Export
   Enzyme_GPR_184 =>
   Genes: unknown gene

369. Enzyme GPR 185 Import Export (Enzyme_GPR_185_Import_Export_rev)
   => Enzyme_GPR_185
   Genes: unknown gene

370. Enzyme_GPR_185_Import_Export
   Enzyme_GPR_185 =>
   Genes: unknown gene

371. Enzyme GPR 186 Import Export (Enzyme_GPR_186_Import_Export_rev)
   => Enzyme_GPR_186
   Genes: unknown gene

372. Enzyme_GPR_186_Import_Export
   Enzyme_GPR_186 =>
   Genes: unknown gene

373. Enzyme GPR 187 Import Export (Enzyme_GPR_187_Import_Export_rev)
   => Enzyme_GPR_187
   Genes: unknown gene

374. Enzyme_GPR_187_Import_Export
   Enzyme_GPR_187 =>
   Genes: unknown gene

375. Enzyme GPR 188 Import Export (Enzyme_GPR_188_Import_Export_rev)
   => Enzyme_GPR_188
   Genes: unknown gene

376. Enzyme_GPR_188_Import_Export
   Enzyme_GPR_188 =>
   Genes: unknown gene

377. Enzyme GPR 189 Import Export (Enzyme_GPR_189_Import_Export_rev)
   => Enzyme_GPR_189
   Genes: unknown gene

378. Enzyme_GPR_189_Import_Export
   Enzyme_GPR_189 =>
   Genes: unknown gene

379. Enzyme GPR 190 Import Export (Enzyme_GPR_190_Import_Export_rev)
   => Enzyme_GPR_190
   Genes: unknown gene

380. Enzyme_GPR_190_Import_Export
   Enzyme_GPR_190 =>
   Genes: unknown gene

381. Enzyme GPR 191 Import Export (Enzyme_GPR_191_Import_Export_rev)
   => Enzyme_GPR_191
   Genes: unknown gene

382. Enzyme_GPR_191_Import_Export
   Enzyme_GPR_191 =>
   Genes: unknown gene

383. Enzyme GPR 192 Import Export (Enzyme_GPR_192_Import_Export_rev)
   => Enzyme_GPR_192
   Genes: unknown gene

384. Enzyme_GPR_192_Import_Export
   Enzyme_GPR_192 =>
   Genes: unknown gene

385. Enzyme GPR 193 Import Export (Enzyme_GPR_193_Import_Export_rev)
   => Enzyme_GPR_193
   Genes: unknown gene

386. Enzyme_GPR_193_Import_Export
   Enzyme_GPR_193 =>
   Genes: unknown gene

387. Enzyme GPR 194 Import Export (Enzyme_GPR_194_Import_Export_rev)
   => Enzyme_GPR_194
   Genes: unknown gene

388. Enzyme_GPR_194_Import_Export
   Enzyme_GPR_194 =>
   Genes: unknown gene

389. Enzyme GPR 195 Import Export (Enzyme_GPR_195_Import_Export_rev)
   => Enzyme_GPR_195
   Genes: unknown gene

390. Enzyme_GPR_195_Import_Export
   Enzyme_GPR_195 =>
   Genes: unknown gene

391. Enzyme GPR 196 Import Export (Enzyme_GPR_196_Import_Export_rev)
   => Enzyme_GPR_196
   Genes: unknown gene

392. Enzyme_GPR_196_Import_Export
   Enzyme_GPR_196 =>
   Genes: unknown gene

393. Enzyme GPR 197 Import Export (Enzyme_GPR_197_Import_Export_rev)
   => Enzyme_GPR_197
   Genes: unknown gene

394. Enzyme_GPR_197_Import_Export
   Enzyme_GPR_197 =>
   Genes: unknown gene

395. Enzyme GPR 198 Import Export (Enzyme_GPR_198_Import_Export_rev)
   => Enzyme_GPR_198
   Genes: unknown gene

396. Enzyme_GPR_198_Import_Export
   Enzyme_GPR_198 =>
   Genes: unknown gene

397. Enzyme GPR 199 Import Export (Enzyme_GPR_199_Import_Export_rev)
   => Enzyme_GPR_199
   Genes: unknown gene

398. Enzyme_GPR_199_Import_Export
   Enzyme_GPR_199 =>
   Genes: unknown gene

399. Enzyme GPR 200 Import Export (Enzyme_GPR_200_Import_Export_rev)
   => Enzyme_GPR_200
   Genes: unknown gene

400. Enzyme_GPR_200_Import_Export
   Enzyme_GPR_200 =>
   Genes: unknown gene

401. Enzyme GPR 201 Import Export (Enzyme_GPR_201_Import_Export_rev)
   => Enzyme_GPR_201
   Genes: unknown gene

402. Enzyme_GPR_201_Import_Export
   Enzyme_GPR_201 =>
   Genes: unknown gene

403. Enzyme GPR 202 Import Export (Enzyme_GPR_202_Import_Export_rev)
   => Enzyme_GPR_202
   Genes: unknown gene

404. Enzyme_GPR_202_Import_Export
   Enzyme_GPR_202 =>
   Genes: unknown gene

405. Enzyme GPR 203 Import Export (Enzyme_GPR_203_Import_Export_rev)
   => Enzyme_GPR_203
   Genes: unknown gene

406. Enzyme_GPR_203_Import_Export
   Enzyme_GPR_203 =>
   Genes: unknown gene

407. Enzyme GPR 204 Import Export (Enzyme_GPR_204_Import_Export_rev)
   => Enzyme_GPR_204
   Genes: unknown gene

408. Enzyme_GPR_204_Import_Export
   Enzyme_GPR_204 =>
   Genes: unknown gene

409. Enzyme GPR 205 Import Export (Enzyme_GPR_205_Import_Export_rev)
   => Enzyme_GPR_205
   Genes: unknown gene

410. Enzyme_GPR_205_Import_Export
   Enzyme_GPR_205 =>
   Genes: unknown gene

411. Enzyme GPR 206 Import Export (Enzyme_GPR_206_Import_Export_rev)
   => Enzyme_GPR_206
   Genes: unknown gene

412. Enzyme_GPR_206_Import_Export
   Enzyme_GPR_206 =>
   Genes: unknown gene

413. Enzyme GPR 207 Import Export (Enzyme_GPR_207_Import_Export_rev)
   => Enzyme_GPR_207
   Genes: unknown gene

414. Enzyme_GPR_207_Import_Export
   Enzyme_GPR_207 =>
   Genes: unknown gene

415. Enzyme GPR 208 Import Export (Enzyme_GPR_208_Import_Export_rev)
   => Enzyme_GPR_208
   Genes: unknown gene

416. Enzyme_GPR_208_Import_Export
   Enzyme_GPR_208 =>
   Genes: unknown gene

417. Enzyme GPR 209 Import Export (Enzyme_GPR_209_Import_Export_rev)
   => Enzyme_GPR_209
   Genes: unknown gene

418. Enzyme_GPR_209_Import_Export
   Enzyme_GPR_209 =>
   Genes: unknown gene

419. Enzyme GPR 210 Import Export (Enzyme_GPR_210_Import_Export_rev)
   => Enzyme_GPR_210
   Genes: unknown gene

420. Enzyme_GPR_210_Import_Export
   Enzyme_GPR_210 =>
   Genes: unknown gene

421. Enzyme GPR 211 Import Export (Enzyme_GPR_211_Import_Export_rev)
   => Enzyme_GPR_211
   Genes: unknown gene

422. Enzyme_GPR_211_Import_Export
   Enzyme_GPR_211 =>
   Genes: unknown gene

423. Enzyme GPR 212 Import Export (Enzyme_GPR_212_Import_Export_rev)
   => Enzyme_GPR_212
   Genes: unknown gene

424. Enzyme_GPR_212_Import_Export
   Enzyme_GPR_212 =>
   Genes: unknown gene

425. Enzyme GPR 213 Import Export (Enzyme_GPR_213_Import_Export_rev)
   => Enzyme_GPR_213
   Genes: unknown gene

426. Enzyme_GPR_213_Import_Export
   Enzyme_GPR_213 =>
   Genes: unknown gene

427. Enzyme GPR 214 Import Export (Enzyme_GPR_214_Import_Export_rev)
   => Enzyme_GPR_214
   Genes: unknown gene

428. Enzyme_GPR_214_Import_Export
   Enzyme_GPR_214 =>
   Genes: unknown gene

429. Enzyme GPR 215 Import Export (Enzyme_GPR_215_Import_Export_rev)
   => Enzyme_GPR_215
   Genes: unknown gene

430. Enzyme_GPR_215_Import_Export
   Enzyme_GPR_215 =>
   Genes: unknown gene

431. Enzyme GPR 216 Import Export (Enzyme_GPR_216_Import_Export_rev)
   => Enzyme_GPR_216
   Genes: unknown gene

432. Enzyme_GPR_216_Import_Export
   Enzyme_GPR_216 =>
   Genes: unknown gene

433. Enzyme GPR 217 Import Export (Enzyme_GPR_217_Import_Export_rev)
   => Enzyme_GPR_217
   Genes: unknown gene

434. Enzyme_GPR_217_Import_Export
   Enzyme_GPR_217 =>
   Genes: unknown gene

435. Enzyme GPR 218 Import Export (Enzyme_GPR_218_Import_Export_rev)
   => Enzyme_GPR_218
   Genes: unknown gene

436. Enzyme_GPR_218_Import_Export
   Enzyme_GPR_218 =>
   Genes: unknown gene

437. Enzyme GPR 219 Import Export (Enzyme_GPR_219_Import_Export_rev)
   => Enzyme_GPR_219
   Genes: unknown gene

438. Enzyme_GPR_219_Import_Export
   Enzyme_GPR_219 =>
   Genes: unknown gene

439. Enzyme GPR 220 Import Export (Enzyme_GPR_220_Import_Export_rev)
   => Enzyme_GPR_220
   Genes: unknown gene

440. Enzyme_GPR_220_Import_Export
   Enzyme_GPR_220 =>
   Genes: unknown gene

441. Enzyme GPR 221 Import Export (Enzyme_GPR_221_Import_Export_rev)
   => Enzyme_GPR_221
   Genes: unknown gene

442. Enzyme_GPR_221_Import_Export
   Enzyme_GPR_221 =>
   Genes: unknown gene

443. Enzyme GPR 222 Import Export (Enzyme_GPR_222_Import_Export_rev)
   => Enzyme_GPR_222
   Genes: unknown gene

444. Enzyme_GPR_222_Import_Export
   Enzyme_GPR_222 =>
   Genes: unknown gene

445. Enzyme GPR 223 Import Export (Enzyme_GPR_223_Import_Export_rev)
   => Enzyme_GPR_223
   Genes: unknown gene

446. Enzyme_GPR_223_Import_Export
   Enzyme_GPR_223 =>
   Genes: unknown gene

447. Enzyme GPR 224 Import Export (Enzyme_GPR_224_Import_Export_rev)
   => Enzyme_GPR_224
   Genes: unknown gene

448. Enzyme_GPR_224_Import_Export
   Enzyme_GPR_224 =>
   Genes: unknown gene

449. Enzyme GPR 225 Import Export (Enzyme_GPR_225_Import_Export_rev)
   => Enzyme_GPR_225
   Genes: unknown gene

450. Enzyme_GPR_225_Import_Export
   Enzyme_GPR_225 =>
   Genes: unknown gene

451. Enzyme GPR 226 Import Export (Enzyme_GPR_226_Import_Export_rev)
   => Enzyme_GPR_226
   Genes: unknown gene

452. Enzyme_GPR_226_Import_Export
   Enzyme_GPR_226 =>
   Genes: unknown gene

453. Enzyme GPR 227 Import Export (Enzyme_GPR_227_Import_Export_rev)
   => Enzyme_GPR_227
   Genes: unknown gene

454. Enzyme_GPR_227_Import_Export
   Enzyme_GPR_227 =>
   Genes: unknown gene

455. Enzyme GPR 228 Import Export (Enzyme_GPR_228_Import_Export_rev)
   => Enzyme_GPR_228
   Genes: unknown gene

456. Enzyme_GPR_228_Import_Export
   Enzyme_GPR_228 =>
   Genes: unknown gene

457. Enzyme GPR 229 Import Export (Enzyme_GPR_229_Import_Export_rev)
   => Enzyme_GPR_229
   Genes: unknown gene

458. Enzyme_GPR_229_Import_Export
   Enzyme_GPR_229 =>
   Genes: unknown gene

459. Enzyme GPR 230 Import Export (Enzyme_GPR_230_Import_Export_rev)
   => Enzyme_GPR_230
   Genes: unknown gene

460. Enzyme_GPR_230_Import_Export
   Enzyme_GPR_230 =>
   Genes: unknown gene

461. Enzyme GPR 231 Import Export (Enzyme_GPR_231_Import_Export_rev)
   => Enzyme_GPR_231
   Genes: unknown gene

462. Enzyme_GPR_231_Import_Export
   Enzyme_GPR_231 =>
   Genes: unknown gene

463. Enzyme GPR 232 Import Export (Enzyme_GPR_232_Import_Export_rev)
   => Enzyme_GPR_232
   Genes: unknown gene

464. Enzyme_GPR_232_Import_Export
   Enzyme_GPR_232 =>
   Genes: unknown gene

465. Enzyme GPR 233 Import Export (Enzyme_GPR_233_Import_Export_rev)
   => Enzyme_GPR_233
   Genes: unknown gene

466. Enzyme_GPR_233_Import_Export
   Enzyme_GPR_233 =>
   Genes: unknown gene

467. Enzyme GPR 234 Import Export (Enzyme_GPR_234_Import_Export_rev)
   => Enzyme_GPR_234
   Genes: unknown gene

468. Enzyme_GPR_234_Import_Export
   Enzyme_GPR_234 =>
   Genes: unknown gene

469. Enzyme GPR 235 Import Export (Enzyme_GPR_235_Import_Export_rev)
   => Enzyme_GPR_235
   Genes: unknown gene

470. Enzyme_GPR_235_Import_Export
   Enzyme_GPR_235 =>
   Genes: unknown gene

471. Enzyme GPR 236 Import Export (Enzyme_GPR_236_Import_Export_rev)
   => Enzyme_GPR_236
   Genes: unknown gene

472. Enzyme_GPR_236_Import_Export
   Enzyme_GPR_236 =>
   Genes: unknown gene

473. Enzyme GPR 237 Import Export (Enzyme_GPR_237_Import_Export_rev)
   => Enzyme_GPR_237
   Genes: unknown gene

474. Enzyme_GPR_237_Import_Export
   Enzyme_GPR_237 =>
   Genes: unknown gene

475. Enzyme GPR 238 Import Export (Enzyme_GPR_238_Import_Export_rev)
   => Enzyme_GPR_238
   Genes: unknown gene

476. Enzyme_GPR_238_Import_Export
   Enzyme_GPR_238 =>
   Genes: unknown gene

477. Enzyme GPR 239 Import Export (Enzyme_GPR_239_Import_Export_rev)
   => Enzyme_GPR_239
   Genes: unknown gene

478. Enzyme_GPR_239_Import_Export
   Enzyme_GPR_239 =>
   Genes: unknown gene

479. Enzyme GPR 240 Import Export (Enzyme_GPR_240_Import_Export_rev)
   => Enzyme_GPR_240
   Genes: unknown gene

480. Enzyme_GPR_240_Import_Export
   Enzyme_GPR_240 =>
   Genes: unknown gene

481. Enzyme GPR 241 Import Export (Enzyme_GPR_241_Import_Export_rev)
   => Enzyme_GPR_241
   Genes: unknown gene

482. Enzyme_GPR_241_Import_Export
   Enzyme_GPR_241 =>
   Genes: unknown gene

483. Enzyme GPR 242 Import Export (Enzyme_GPR_242_Import_Export_rev)
   => Enzyme_GPR_242
   Genes: unknown gene

484. Enzyme_GPR_242_Import_Export
   Enzyme_GPR_242 =>
   Genes: unknown gene

485. Enzyme GPR 243 Import Export (Enzyme_GPR_243_Import_Export_rev)
   => Enzyme_GPR_243
   Genes: unknown gene

486. Enzyme_GPR_243_Import_Export
   Enzyme_GPR_243 =>
   Genes: unknown gene

487. Enzyme GPR 244 Import Export (Enzyme_GPR_244_Import_Export_rev)
   => Enzyme_GPR_244
   Genes: unknown gene

488. Enzyme_GPR_244_Import_Export
   Enzyme_GPR_244 =>
   Genes: unknown gene

489. Enzyme GPR 245 Import Export (Enzyme_GPR_245_Import_Export_rev)
   => Enzyme_GPR_245
   Genes: unknown gene

490. Enzyme_GPR_245_Import_Export
   Enzyme_GPR_245 =>
   Genes: unknown gene

491. Enzyme GPR 246 Import Export (Enzyme_GPR_246_Import_Export_rev)
   => Enzyme_GPR_246
   Genes: unknown gene

492. Enzyme_GPR_246_Import_Export
   Enzyme_GPR_246 =>
   Genes: unknown gene

493. Enzyme GPR 247 Import Export (Enzyme_GPR_247_Import_Export_rev)
   => Enzyme_GPR_247
   Genes: unknown gene

494. Enzyme_GPR_247_Import_Export
   Enzyme_GPR_247 =>
   Genes: unknown gene

495. Enzyme GPR 248 Import Export (Enzyme_GPR_248_Import_Export_rev)
   => Enzyme_GPR_248
   Genes: unknown gene

496. Enzyme_GPR_248_Import_Export
   Enzyme_GPR_248 =>
   Genes: unknown gene

497. Enzyme GPR 249 Import Export (Enzyme_GPR_249_Import_Export_rev)
   => Enzyme_GPR_249
   Genes: unknown gene

498. Enzyme_GPR_249_Import_Export
   Enzyme_GPR_249 =>
   Genes: unknown gene

499. Enzyme GPR 250 Import Export (Enzyme_GPR_250_Import_Export_rev)
   => Enzyme_GPR_250
   Genes: unknown gene

500. Enzyme_GPR_250_Import_Export
   Enzyme_GPR_250 =>
   Genes: unknown gene

501. Enzyme GPR 251 Import Export (Enzyme_GPR_251_Import_Export_rev)
   => Enzyme_GPR_251
   Genes: unknown gene

502. Enzyme_GPR_251_Import_Export
   Enzyme_GPR_251 =>
   Genes: unknown gene

503. Enzyme GPR 252 Import Export (Enzyme_GPR_252_Import_Export_rev)
   => Enzyme_GPR_252
   Genes: unknown gene

504. Enzyme_GPR_252_Import_Export
   Enzyme_GPR_252 =>
   Genes: unknown gene

505. Enzyme GPR 253 Import Export (Enzyme_GPR_253_Import_Export_rev)
   => Enzyme_GPR_253
   Genes: unknown gene

506. Enzyme_GPR_253_Import_Export
   Enzyme_GPR_253 =>
   Genes: unknown gene

507. Enzyme GPR 254 Import Export (Enzyme_GPR_254_Import_Export_rev)
   => Enzyme_GPR_254
   Genes: unknown gene

508. Enzyme_GPR_254_Import_Export
   Enzyme_GPR_254 =>
   Genes: unknown gene

509. Enzyme GPR 255 Import Export (Enzyme_GPR_255_Import_Export_rev)
   => Enzyme_GPR_255
   Genes: unknown gene

510. Enzyme_GPR_255_Import_Export
   Enzyme_GPR_255 =>
   Genes: unknown gene

511. Enzyme GPR 256 Import Export (Enzyme_GPR_256_Import_Export_rev)
   => Enzyme_GPR_256
   Genes: unknown gene

512. Enzyme_GPR_256_Import_Export
   Enzyme_GPR_256 =>
   Genes: unknown gene

513. Enzyme GPR 257 Import Export (Enzyme_GPR_257_Import_Export_rev)
   => Enzyme_GPR_257
   Genes: unknown gene

514. Enzyme_GPR_257_Import_Export
   Enzyme_GPR_257 =>
   Genes: unknown gene

515. Enzyme GPR 258 Import Export (Enzyme_GPR_258_Import_Export_rev)
   => Enzyme_GPR_258
   Genes: unknown gene

516. Enzyme_GPR_258_Import_Export
   Enzyme_GPR_258 =>
   Genes: unknown gene

517. Enzyme GPR 259 Import Export (Enzyme_GPR_259_Import_Export_rev)
   => Enzyme_GPR_259
   Genes: unknown gene

518. Enzyme_GPR_259_Import_Export
   Enzyme_GPR_259 =>
   Genes: unknown gene

519. Enzyme GPR 260 Import Export (Enzyme_GPR_260_Import_Export_rev)
   => Enzyme_GPR_260
   Genes: unknown gene

520. Enzyme_GPR_260_Import_Export
   Enzyme_GPR_260 =>
   Genes: unknown gene

521. Enzyme GPR 261 Import Export (Enzyme_GPR_261_Import_Export_rev)
   => Enzyme_GPR_261
   Genes: unknown gene

522. Enzyme_GPR_261_Import_Export
   Enzyme_GPR_261 =>
   Genes: unknown gene

523. Enzyme GPR 262 Import Export (Enzyme_GPR_262_Import_Export_rev)
   => Enzyme_GPR_262
   Genes: unknown gene

524. Enzyme_GPR_262_Import_Export
   Enzyme_GPR_262 =>
   Genes: unknown gene

525. Enzyme GPR 263 Import Export (Enzyme_GPR_263_Import_Export_rev)
   => Enzyme_GPR_263
   Genes: unknown gene

526. Enzyme_GPR_263_Import_Export
   Enzyme_GPR_263 =>
   Genes: unknown gene

527. Enzyme GPR 264 Import Export (Enzyme_GPR_264_Import_Export_rev)
   => Enzyme_GPR_264
   Genes: unknown gene

528. Enzyme_GPR_264_Import_Export
   Enzyme_GPR_264 =>
   Genes: unknown gene

529. Enzyme GPR 265 Import Export (Enzyme_GPR_265_Import_Export_rev)
   => Enzyme_GPR_265
   Genes: unknown gene

530. Enzyme_GPR_265_Import_Export
   Enzyme_GPR_265 =>
   Genes: unknown gene

531. Enzyme GPR 266 Import Export (Enzyme_GPR_266_Import_Export_rev)
   => Enzyme_GPR_266
   Genes: unknown gene

532. Enzyme_GPR_266_Import_Export
   Enzyme_GPR_266 =>
   Genes: unknown gene

533. Enzyme GPR 267 Import Export (Enzyme_GPR_267_Import_Export_rev)
   => Enzyme_GPR_267
   Genes: unknown gene

534. Enzyme_GPR_267_Import_Export
   Enzyme_GPR_267 =>
   Genes: unknown gene

535. Enzyme GPR 268 Import Export (Enzyme_GPR_268_Import_Export_rev)
   => Enzyme_GPR_268
   Genes: unknown gene

536. Enzyme_GPR_268_Import_Export
   Enzyme_GPR_268 =>
   Genes: unknown gene

537. Enzyme GPR 269 Import Export (Enzyme_GPR_269_Import_Export_rev)
   => Enzyme_GPR_269
   Genes: unknown gene

538. Enzyme_GPR_269_Import_Export
   Enzyme_GPR_269 =>
   Genes: unknown gene

539. Enzyme GPR 270 Import Export (Enzyme_GPR_270_Import_Export_rev)
   => Enzyme_GPR_270
   Genes: unknown gene

540. Enzyme_GPR_270_Import_Export
   Enzyme_GPR_270 =>
   Genes: unknown gene

541. Enzyme GPR 271 Import Export (Enzyme_GPR_271_Import_Export_rev)
   => Enzyme_GPR_271
   Genes: unknown gene

542. Enzyme_GPR_271_Import_Export
   Enzyme_GPR_271 =>
   Genes: unknown gene

543. Enzyme GPR 272 Import Export (Enzyme_GPR_272_Import_Export_rev)
   => Enzyme_GPR_272
   Genes: unknown gene

544. Enzyme_GPR_272_Import_Export
   Enzyme_GPR_272 =>
   Genes: unknown gene

545. Enzyme GPR 273 Import Export (Enzyme_GPR_273_Import_Export_rev)
   => Enzyme_GPR_273
   Genes: unknown gene

546. Enzyme_GPR_273_Import_Export
   Enzyme_GPR_273 =>
   Genes: unknown gene

547. Enzyme GPR 274 Import Export (Enzyme_GPR_274_Import_Export_rev)
   => Enzyme_GPR_274
   Genes: unknown gene

548. Enzyme_GPR_274_Import_Export
   Enzyme_GPR_274 =>
   Genes: unknown gene

549. Enzyme GPR 275 Import Export (Enzyme_GPR_275_Import_Export_rev)
   => Enzyme_GPR_275
   Genes: unknown gene

550. Enzyme_GPR_275_Import_Export
   Enzyme_GPR_275 =>
   Genes: unknown gene

551. Enzyme GPR 276 Import Export (Enzyme_GPR_276_Import_Export_rev)
   => Enzyme_GPR_276
   Genes: unknown gene

552. Enzyme_GPR_276_Import_Export
   Enzyme_GPR_276 =>
   Genes: unknown gene

553. Enzyme GPR 277 Import Export (Enzyme_GPR_277_Import_Export_rev)
   => Enzyme_GPR_277
   Genes: unknown gene

554. Enzyme_GPR_277_Import_Export
   Enzyme_GPR_277 =>
   Genes: unknown gene

555. Enzyme GPR 278 Import Export (Enzyme_GPR_278_Import_Export_rev)
   => Enzyme_GPR_278
   Genes: unknown gene

556. Enzyme_GPR_278_Import_Export
   Enzyme_GPR_278 =>
   Genes: unknown gene

557. Enzyme GPR 279 Import Export (Enzyme_GPR_279_Import_Export_rev)
   => Enzyme_GPR_279
   Genes: unknown gene

558. Enzyme_GPR_279_Import_Export
   Enzyme_GPR_279 =>
   Genes: unknown gene

559. Enzyme GPR 280 Import Export (Enzyme_GPR_280_Import_Export_rev)
   => Enzyme_GPR_280
   Genes: unknown gene

560. Enzyme_GPR_280_Import_Export
   Enzyme_GPR_280 =>
   Genes: unknown gene

561. Enzyme GPR 281 Import Export (Enzyme_GPR_281_Import_Export_rev)
   => Enzyme_GPR_281
   Genes: unknown gene

562. Enzyme_GPR_281_Import_Export
   Enzyme_GPR_281 =>
   Genes: unknown gene

563. Enzyme GPR 282 Import Export (Enzyme_GPR_282_Import_Export_rev)
   => Enzyme_GPR_282
   Genes: unknown gene

564. Enzyme_GPR_282_Import_Export
   Enzyme_GPR_282 =>
   Genes: unknown gene

565. Enzyme GPR 283 Import Export (Enzyme_GPR_283_Import_Export_rev)
   => Enzyme_GPR_283
   Genes: unknown gene

566. Enzyme_GPR_283_Import_Export
   Enzyme_GPR_283 =>
   Genes: unknown gene

567. Enzyme GPR 284 Import Export (Enzyme_GPR_284_Import_Export_rev)
   => Enzyme_GPR_284
   Genes: unknown gene

568. Enzyme_GPR_284_Import_Export
   Enzyme_GPR_284 =>
   Genes: unknown gene

569. Enzyme GPR 285 Import Export (Enzyme_GPR_285_Import_Export_rev)
   => Enzyme_GPR_285
   Genes: unknown gene

570. Enzyme_GPR_285_Import_Export
   Enzyme_GPR_285 =>
   Genes: unknown gene

571. Enzyme GPR 286 Import Export (Enzyme_GPR_286_Import_Export_rev)
   => Enzyme_GPR_286
   Genes: unknown gene

572. Enzyme_GPR_286_Import_Export
   Enzyme_GPR_286 =>
   Genes: unknown gene

573. Enzyme GPR 287 Import Export (Enzyme_GPR_287_Import_Export_rev)
   => Enzyme_GPR_287
   Genes: unknown gene

574. Enzyme_GPR_287_Import_Export
   Enzyme_GPR_287 =>
   Genes: unknown gene

575. Enzyme GPR 288 Import Export (Enzyme_GPR_288_Import_Export_rev)
   => Enzyme_GPR_288
   Genes: unknown gene

576. Enzyme_GPR_288_Import_Export
   Enzyme_GPR_288 =>
   Genes: unknown gene

577. Enzyme GPR 289 Import Export (Enzyme_GPR_289_Import_Export_rev)
   => Enzyme_GPR_289
   Genes: unknown gene

578. Enzyme_GPR_289_Import_Export
   Enzyme_GPR_289 =>
   Genes: unknown gene

579. Enzyme GPR 290 Import Export (Enzyme_GPR_290_Import_Export_rev)
   => Enzyme_GPR_290
   Genes: unknown gene

580. Enzyme_GPR_290_Import_Export
   Enzyme_GPR_290 =>
   Genes: unknown gene

581. Enzyme GPR 291 Import Export (Enzyme_GPR_291_Import_Export_rev)
   => Enzyme_GPR_291
   Genes: unknown gene

582. Enzyme_GPR_291_Import_Export
   Enzyme_GPR_291 =>
   Genes: unknown gene

583. Enzyme GPR 292 Import Export (Enzyme_GPR_292_Import_Export_rev)
   => Enzyme_GPR_292
   Genes: unknown gene

584. Enzyme_GPR_292_Import_Export
   Enzyme_GPR_292 =>
   Genes: unknown gene

585. Enzyme GPR 293 Import Export (Enzyme_GPR_293_Import_Export_rev)
   => Enzyme_GPR_293
   Genes: unknown gene

586. Enzyme_GPR_293_Import_Export
   Enzyme_GPR_293 =>
   Genes: unknown gene

587. Enzyme GPR 294 Import Export (Enzyme_GPR_294_Import_Export_rev)
   => Enzyme_GPR_294
   Genes: unknown gene

588. Enzyme_GPR_294_Import_Export
   Enzyme_GPR_294 =>
   Genes: unknown gene

589. Enzyme GPR 295 Import Export (Enzyme_GPR_295_Import_Export_rev)
   => Enzyme_GPR_295
   Genes: unknown gene

590. Enzyme_GPR_295_Import_Export
   Enzyme_GPR_295 =>
   Genes: unknown gene

591. Enzyme GPR 296 Import Export (Enzyme_GPR_296_Import_Export_rev)
   => Enzyme_GPR_296
   Genes: unknown gene

592. Enzyme_GPR_296_Import_Export
   Enzyme_GPR_296 =>
   Genes: unknown gene

593. Enzyme GPR 297 Import Export (Enzyme_GPR_297_Import_Export_rev)
   => Enzyme_GPR_297
   Genes: unknown gene

594. Enzyme_GPR_297_Import_Export
   Enzyme_GPR_297 =>
   Genes: unknown gene

595. Enzyme GPR 298 Import Export (Enzyme_GPR_298_Import_Export_rev)
   => Enzyme_GPR_298
   Genes: unknown gene

596. Enzyme_GPR_298_Import_Export
   Enzyme_GPR_298 =>
   Genes: unknown gene

597. Enzyme GPR 299 Import Export (Enzyme_GPR_299_Import_Export_rev)
   => Enzyme_GPR_299
   Genes: unknown gene

598. Enzyme_GPR_299_Import_Export
   Enzyme_GPR_299 =>
   Genes: unknown gene

599. Enzyme GPR 300 Import Export (Enzyme_GPR_300_Import_Export_rev)
   => Enzyme_GPR_300
   Genes: unknown gene

600. Enzyme_GPR_300_Import_Export
   Enzyme_GPR_300 =>
   Genes: unknown gene

601. Enzyme GPR 301 Import Export (Enzyme_GPR_301_Import_Export_rev)
   => Enzyme_GPR_301
   Genes: unknown gene

602. Enzyme_GPR_301_Import_Export
   Enzyme_GPR_301 =>
   Genes: unknown gene

603. Enzyme GPR 302 Import Export (Enzyme_GPR_302_Import_Export_rev)
   => Enzyme_GPR_302
   Genes: unknown gene

604. Enzyme_GPR_302_Import_Export
   Enzyme_GPR_302 =>
   Genes: unknown gene

605. Enzyme GPR 303 Import Export (Enzyme_GPR_303_Import_Export_rev)
   => Enzyme_GPR_303
   Genes: unknown gene

606. Enzyme_GPR_303_Import_Export
   Enzyme_GPR_303 =>
   Genes: unknown gene

607. Enzyme GPR 304 Import Export (Enzyme_GPR_304_Import_Export_rev)
   => Enzyme_GPR_304
   Genes: unknown gene

608. Enzyme_GPR_304_Import_Export
   Enzyme_GPR_304 =>
   Genes: unknown gene

609. Enzyme GPR 305 Import Export (Enzyme_GPR_305_Import_Export_rev)
   => Enzyme_GPR_305
   Genes: unknown gene

610. Enzyme_GPR_305_Import_Export
   Enzyme_GPR_305 =>
   Genes: unknown gene

611. Enzyme GPR 306 Import Export (Enzyme_GPR_306_Import_Export_rev)
   => Enzyme_GPR_306
   Genes: unknown gene

612. Enzyme_GPR_306_Import_Export
   Enzyme_GPR_306 =>
   Genes: unknown gene

613. Enzyme GPR 307 Import Export (Enzyme_GPR_307_Import_Export_rev)
   => Enzyme_GPR_307
   Genes: unknown gene

614. Enzyme_GPR_307_Import_Export
   Enzyme_GPR_307 =>
   Genes: unknown gene

615. Enzyme GPR 308 Import Export (Enzyme_GPR_308_Import_Export_rev)
   => Enzyme_GPR_308
   Genes: unknown gene

616. Enzyme_GPR_308_Import_Export
   Enzyme_GPR_308 =>
   Genes: unknown gene

617. Enzyme GPR 309 Import Export (Enzyme_GPR_309_Import_Export_rev)
   => Enzyme_GPR_309
   Genes: unknown gene

618. Enzyme_GPR_309_Import_Export
   Enzyme_GPR_309 =>
   Genes: unknown gene

619. Enzyme GPR 310 Import Export (Enzyme_GPR_310_Import_Export_rev)
   => Enzyme_GPR_310
   Genes: unknown gene

620. Enzyme_GPR_310_Import_Export
   Enzyme_GPR_310 =>
   Genes: unknown gene

621. Enzyme GPR 311 Import Export (Enzyme_GPR_311_Import_Export_rev)
   => Enzyme_GPR_311
   Genes: unknown gene

622. Enzyme_GPR_311_Import_Export
   Enzyme_GPR_311 =>
   Genes: unknown gene

623. Enzyme GPR 312 Import Export (Enzyme_GPR_312_Import_Export_rev)
   => Enzyme_GPR_312
   Genes: unknown gene

624. Enzyme_GPR_312_Import_Export
   Enzyme_GPR_312 =>
   Genes: unknown gene

625. Enzyme GPR 313 Import Export (Enzyme_GPR_313_Import_Export_rev)
   => Enzyme_GPR_313
   Genes: unknown gene

626. Enzyme_GPR_313_Import_Export
   Enzyme_GPR_313 =>
   Genes: unknown gene

627. Enzyme GPR 314 Import Export (Enzyme_GPR_314_Import_Export_rev)
   => Enzyme_GPR_314
   Genes: unknown gene

628. Enzyme_GPR_314_Import_Export
   Enzyme_GPR_314 =>
   Genes: unknown gene

629. Enzyme GPR 315 Import Export (Enzyme_GPR_315_Import_Export_rev)
   => Enzyme_GPR_315
   Genes: unknown gene

630. Enzyme_GPR_315_Import_Export
   Enzyme_GPR_315 =>
   Genes: unknown gene

631. Enzyme GPR 316 Import Export (Enzyme_GPR_316_Import_Export_rev)
   => Enzyme_GPR_316
   Genes: unknown gene

632. Enzyme_GPR_316_Import_Export
   Enzyme_GPR_316 =>
   Genes: unknown gene

633. Enzyme GPR 317 Import Export (Enzyme_GPR_317_Import_Export_rev)
   => Enzyme_GPR_317
   Genes: unknown gene

634. Enzyme_GPR_317_Import_Export
   Enzyme_GPR_317 =>
   Genes: unknown gene

635. Enzyme GPR 318 Import Export (Enzyme_GPR_318_Import_Export_rev)
   => Enzyme_GPR_318
   Genes: unknown gene

636. Enzyme_GPR_318_Import_Export
   Enzyme_GPR_318 =>
   Genes: unknown gene

637. Enzyme GPR 319 Import Export (Enzyme_GPR_319_Import_Export_rev)
   => Enzyme_GPR_319
   Genes: unknown gene

638. Enzyme_GPR_319_Import_Export
   Enzyme_GPR_319 =>
   Genes: unknown gene

639. Enzyme GPR 320 Import Export (Enzyme_GPR_320_Import_Export_rev)
   => Enzyme_GPR_320
   Genes: unknown gene